KBase model GCF_000010065.1: Streptomycin biosynthesis
Organism: Synechococcus elongatus PCC 6301
6 reactions and 7 genes.
The model file names no subsystems; reactions are grouped by the subsystem or pathway that their identifiers have in BiGG, VMH, KEGG or MetaCyc, so a group may be only a fragment of its pathway.

1. dTTP:alpha-D-glucose-1-phosphate thymidylyltransferase (rxn01675_c0), EC 2.7.7.24
   Glucose-1-phosphate + TTP ⇌ PPi + dTDPglucose  (cytosol)
   Genes: SYC_RS10610
   KEGG R02328

2. dTDPglucose 4,6-hydro-lyase (rxn01997_c0), EC 4.2.1.46
   dTDPglucose → H2O + dTDP-4-oxo-6-deoxy-D-glucose  (cytosol)
   Genes: SYC_RS10615
   KEGG R06513

3. dTDP-4-dehydro-6-deoxy-D-glucose 3,5-epimerase (rxn02000_c0), EC 5.1.3.13
   dTDP-4-oxo-6-deoxy-D-glucose ⇌ dTDP-4-oxo-L-rhamnose  (cytosol)
   Genes: SYC_RS10625 and SYC_RS07660
   KEGG R06514

4. dTDP-6-deoxy-L-mannose:NADP+ 4-oxidoreductase (rxn02003_c0), EC 1.1.1.133
   NADP + dTDP-rhamnose ⇌ NADPH + H+ + dTDP-4-oxo-L-rhamnose  (cytosol)
   Genes: SYC_RS10620
   KEGG R02777

5. 1D-myo-Inositol 3-phosphate phosphohydrolase (rxn00883_c0), EC 3.1.3.25
   H2O + Inositol 3-phosphate → Phosphate + L-Inositol  (cytosol)
   Genes: SYC_RS08105
   KEGG R01187

6. ATP:D-glucose 6-phosphotransferase (rxn00216_c0), EC 2.7.1.1, 2.7.1.2
   ATP + D-Glucose ⇌ ADP + H+ + D-glucose-6-phosphate  (cytosol)
   Genes: SYC_RS06830
   KEGG R00299

Genes: SYC_RS10625, SYC_RS07660, SYC_RS10615, SYC_RS10610, SYC_RS08105, SYC_RS06830, SYC_RS10620